One subsystem of Gut microbiome atlas model msp_0852, a genome-scale metabolic model of Absiella dolichum (metagenomic species pangenome msp_0852): 19 reactions.
The model file names no subsystems; reactions are grouped by the subsystem or pathway that their identifiers have in BiGG, VMH, KEGG or MetaCyc, so a group may be only a fragment of its pathway.

1. 1,2-Dihydronaphthalene-1,2-diol dehydrogenase, EC 1.3.1.20
   NADP + 1,2-Dihydronaphthalene-1,2-diol → NADPH + H+ + 1,2-Naphthalenediol  (cytosol)

2. 2,2-Dichloroacetaldehyde:glutathione R-transferase, EC 2.5.1.18
   S-(2,2-Dichloro-1-hydroxy)ethyl glutathione → GSH + 2,2-Dichloroacetaldehyde  (cytosol)

3. RX:glutathione R-transferase, EC 2.5.1.18
   GSH + (1R,2S)-Naphthalene epoxide → (1R)-Hydroxy-(2R)-glutathionyl-1,2-dihydronaphthalene  (cytosol)

4. RX:glutathione R-transferase, EC 2.5.1.18
   GSH + (1S,2R)-Naphthalene epoxide → (1R)-Glutathionyl-(2R)-hydroxy-1,2-dihydronaphthalene  (cytosol)

5. RX:glutathione R-transferase, EC 2.5.1.18
   GSH + (1S,2R)-Naphthalene epoxide → (1S)-Hydroxy-(2S)-glutathionyl-1,2-dihydronaphthalene  (cytosol)

6. 1-Nitronaphthalene-7,8-oxide:glutathione R-transferase, EC 2.5.1.18
   GSH + 1-Nitronaphthalene-7,8-oxide → 1-Nitro-7-hydroxy-8-glutathionyl-7,8-dihydronaphthalene  (cytosol)

7. 1-Nitronaphthalene-7,8-oxide:glutathione R-transferase, EC 2.5.1.18
   GSH + 1-Nitronaphthalene-7,8-oxide → 1-Nitro-7-glutathionyl-8-hydroxy-7,8-dihydronaphthalene  (cytosol)

8. 1-Nitronaphthalene-5,6-oxide:glutathione R-transferase, EC 2.5.1.18
   GSH + 1-Nitronaphthalene-5,6-oxide → 1-Nitro-5-hydroxy-6-glutathionyl-5,6-dihydronaphthalene  (cytosol)

9. 1-Nitronaphthalene-5,6-oxide:glutathione R-transferase, EC 2.5.1.18
   GSH + 1-Nitronaphthalene-5,6-oxide → 1-Nitro-5-glutathionyl-6-hydroxy-5,6-dihydronaphthalene  (cytosol)

10. Bromobenzene-3,4-oxide:glutathione R-transferase, EC 2.5.1.18
   GSH + Bromobenzene-3,4-oxide ⇌ 3,4-Dihydro-3-hydroxy-4-S-glutathionyl bromobenzene  (cytosol)

11. Bromobenzene-2,3-oxide:glutathione R-transferase, EC 2.5.1.18
   GSH + Bromobenzene-2,3-oxide ⇌ 2,3-Dihydro-2-S-glutathionyl-3-hydroxy bromobenzene  (cytosol)

12. Benzo[a]pyrene-4,5-oxide:glutathione R-transferase, EC 2.5.1.18
   GSH + Benzo[a]pyrene-4,5-oxide → 4,5-Dihydro-4-hydroxy-5-S-glutathionyl-benzo[a]pyrene  (cytosol)

13. Benzo[a]pyrene-7,8-diol:glutathione R-transferase, EC 2.5.1.18
   GSH + Benzo[a]pyrene-7,8-diol ⇌ H2O + 7,8-Dihydro-7-hydroxy-8-S-glutathionyl-benzo[a]pyrene  (cytosol)

14. 1,1-Dichloroethylene epoxide:glutathione R-transferase, EC 2.5.1.18
   GSH + 2,2-Dichlorooxirane ⇌ H+ + Cl- + 2-(S-Glutathionyl)acetyl chloride  (cytosol)

15. Chloroacetyl chloride:glutathione R-transferase, EC 2.5.1.18
   GSH + Chloroacetyl chloride ⇌ H+ + Cl- + S-(2-Chloroacetyl)glutathione  (cytosol)

16. Trichloroethene:glutathione R-transferase, EC 2.5.1.18
   GSH + TCE ⇌ H+ + Cl- + DCVG  (cytosol)

17. 2-(S-Glutathionyl)acetyl chloride:glutathione R-transferase, EC 2.5.1.18
   GSH + 2-(S-Glutathionyl)acetyl chloride ⇌ H+ + Cl- + 2-(S-Glutathionyl)acetyl glutathione  (cytosol)

18. 1,2-Dibromoethane:glutathione R-transferase, EC 2.5.1.18
   GSH + 1,2-Dibromoethane ⇌ H+ + 2 HBr + Glutathione episulfonium ion  (cytosol)

19. 2-Bromoacetaldehyde:glutathione R-transferase, EC 2.5.1.18
   GSH + 2-Bromoacetaldehyde ⇌ H+ + HBr + S-(Formylmethyl)glutathione  (cytosol)

Subsystem: Metabolism of xenobiotics by cytochrome P450